AGORA2 Campylobacter coli 2553: Zeatin biosynthesis
Organism: Campylobacter coli 2553
3 reactions and 3 genes.

1. 2-Isopentenyl-diphosphate:ATP delta2-isopentenyltransferase (2IPDPIPT)
   ATP + Dimethylallyl diphosphate + proton <-> Isopentenyladenosine-5-triphosphate + Diphosphate  (cytosol)
   Genes: CCO106_RS07635 or WP_002789858.1

2. O-Acetyl-L-serine acetate-lyase (adding N6-substituted adenine) (ASAL)
   O-Acetyl-L-serine + trans-Zeatin <-> Acetate + proton + Lupinate  (cytosol)
   Genes: FOC43_RS04040 [WP_002776512.1]

3. 2-Isopentenyl-diphosphate:ADP delta2-isopentenyltransferase (IPDPIPT)
   ADP + Dimethylallyl diphosphate + proton <-> Isopnetenyladenosine-5-diphosphate + Diphosphate  (cytosol)
   Genes: CCO106_RS07635 or WP_002789858.1